Cell Envelope Biosynthesis in Polyangium brachysporum DSM 7029
Subsystem of EMBL GEMs Polyangium brachysporum DSM 7029, a genome-scale metabolic model of Polyangium brachysporum DSM 7029. It holds 121 reactions and 56 genes.
The model file names no subsystems; reactions are grouped by the subsystem or pathway that their identifiers have in BiGG, VMH, KEGG or MetaCyc, so a group may be only a fragment of its pathway.

1. 3-oxoacyl-[acyl-carrier-protein] reductase (n-C4:0) (3OAR40), EC 1.1.1.100
   Acetoacetyl-ACP + H+ + NADPH <-> (3R)-3-Hydroxyacyl-[acyl-carrier protein] + NADP+  (cytosol)
   Genes: WP_047194964.1 or WP_047195171.1 or WP_047195546.1 or WP_047196360.1

2. 3-hydroxyacyl-[acyl-carrier-protein] dehydratase (n-C4:0) (3HAD40), EC 4.2.1.58
   (3R)-3-Hydroxyacyl-[acyl-carrier protein] -> But-2-enoyl-[acyl-carrier protein] + H2O  (cytosol)
   Genes: WP_047194746.1 or WP_083438361.1

3. Enoyl-[acyl-carrier-protein] reductase (NADH) (n-C4:0) (EAR40x), EC 2.3.1.-
   But-2-enoyl-[acyl-carrier protein] + H+ + NADH -> Butyryl-ACP (n-C4:0ACP) + NAD+  (cytosol)
   Genes: WP_047193298.1 or WP_047194977.1 or WP_047195254.1

4. 3-oxoacyl-[acyl-carrier-protein] synthase (n-C6:0) (3OAS60), EC 2.3.1.86
   Butyryl-ACP (n-C4:0ACP) + H+ + Malonyl-[acyl-carrier protein] -> 3-Oxohexanoyl-[acyl-carrier protein] + Acyl carrier protein + CO2  (cytosol)
   Genes: WP_047195839.1 or WP_047196358.1 or WP_047196362.1

5. 3-oxoacyl-[acyl-carrier-protein] reductase (n-C6:0) (3OAR60), EC 2.3.1.86
   3-Oxohexanoyl-[acyl-carrier protein] + H+ + NADPH <-> (R)-3-Hydroxyhexanoyl-[acyl-carrier protein] + NADP+  (cytosol)
   Genes: WP_047194964.1 or WP_047195171.1 or WP_047195546.1 or WP_047196360.1

6. 3-hydroxyacyl-[acyl-carrier-protein] dehydratase (n-C6:0) (3HAD60), EC 4.2.1.59
   (R)-3-Hydroxyhexanoyl-[acyl-carrier protein] -> H2O + Trans-Hex-2-enoyl-[acyl-carrier protein]  (cytosol)
   Genes: WP_047194746.1 or WP_083438361.1

7. Enoyl-[acyl-carrier-protein] reductase (NADH) (n-C6:0) (EAR60x), EC 2.3.1.-
   H+ + NADH + Trans-Hex-2-enoyl-[acyl-carrier protein] -> Hexanoyl-ACP (n-C6:0ACP) + NAD+  (cytosol)
   Genes: WP_047193298.1 or WP_047194977.1 or WP_047195254.1

8. 3-oxoacyl-[acyl-carrier-protein] synthase (n-C8:0) (3OAS80), EC 2.3.1.86
   H+ + Hexanoyl-ACP (n-C6:0ACP) + Malonyl-[acyl-carrier protein] -> 3-Oxooctanoyl-[acyl-carrier protein] + Acyl carrier protein + CO2  (cytosol)
   Genes: WP_047195839.1 or WP_047196358.1 or WP_047196362.1

9. 3-oxoacyl-[acyl-carrier-protein] reductase (n-C8:0) (3OAR80), EC 2.3.1.86
   3-Oxooctanoyl-[acyl-carrier protein] + H+ + NADPH <-> (R)-3-Hydroxyoctanoyl-[acyl-carrier protein] + NADP+  (cytosol)
   Genes: WP_047194964.1 or WP_047195171.1 or WP_047195546.1 or WP_047196360.1

10. 3-hydroxyacyl-[acyl-carrier-protein] dehydratase (n-C8:0) (3HAD80), EC 4.2.1.59
   (R)-3-Hydroxyoctanoyl-[acyl-carrier protein] -> H2O + Trans-Oct-2-enoyl-[acyl-carrier protein]  (cytosol)
   Genes: WP_047194746.1 or WP_083438361.1

11. Enoyl-[acyl-carrier-protein] reductase (NADH) (n-C8:0) (EAR80x), EC 2.3.1.-
   H+ + NADH + Trans-Oct-2-enoyl-[acyl-carrier protein] -> NAD+ + Octanoyl-ACP (n-C8:0ACP)  (cytosol)
   Genes: WP_047193298.1 or WP_047194977.1 or WP_047195254.1

12. 3-oxoacyl-[acyl-carrier-protein] synthase (n-C10:0) (3OAS100), EC 2.3.1.86
   H+ + Malonyl-[acyl-carrier protein] + Octanoyl-ACP (n-C8:0ACP) -> 3-Oxodecanoyl-[acyl-carrier protein] + Acyl carrier protein + CO2  (cytosol)
   Genes: WP_047195839.1 or WP_047196358.1 or WP_047196362.1

13. 3-oxoacyl-[acyl-carrier-protein] reductase (n-C10:0) (3OAR100), EC 2.3.1.86
   3-Oxodecanoyl-[acyl-carrier protein] + H+ + NADPH <-> (R)-3-Hydroxydecanoyl-[acyl-carrier protein] + NADP+  (cytosol)
   Genes: WP_047194964.1 or WP_047195171.1 or WP_047195546.1 or WP_047196360.1

14. 3-hydroxyacyl-[acyl-carrier-protein] dehydratase (n-C10:0) (3HAD100), EC 4.2.1.59
   (R)-3-Hydroxydecanoyl-[acyl-carrier protein] -> H2O + Trans-Dec-2-enoyl-[acyl-carrier protein]  (cytosol)
   Genes: WP_047194746.1 or WP_083438361.1

15. Enoyl-[acyl-carrier-protein] reductase (NADH) (n-C10:0) (EAR100x), EC 2.3.1.-
   H+ + NADH + Trans-Dec-2-enoyl-[acyl-carrier protein] -> Decanoyl-ACP (n-C10:0ACP) + NAD+  (cytosol)
   Genes: WP_047193298.1 or WP_047194977.1 or WP_047195254.1

16. 3-oxoacyl-[acyl-carrier-protein] synthase (n-C12:0) (3OAS120), EC 2.3.1.86
   Decanoyl-ACP (n-C10:0ACP) + H+ + Malonyl-[acyl-carrier protein] -> 3-Oxododecanoyl-[acyl-carrier protein] + Acyl carrier protein + CO2  (cytosol)
   Genes: WP_047195839.1 or WP_047196358.1 or WP_047196362.1

17. 3-oxoacyl-[acyl-carrier-protein] reductase (n-C12:0) (3OAR120), EC 2.3.1.86
   3-Oxododecanoyl-[acyl-carrier protein] + H+ + NADPH <-> (R)-3-Hydroxydodecanoyl-[acyl-carrier protein] + NADP+  (cytosol)
   Genes: WP_047194964.1 or WP_047195171.1 or WP_047195546.1 or WP_047196360.1

18. 3-hydroxyacyl-[acyl-carrier-protein] dehydratase (n-C12:0) (3HAD120), EC 4.2.1.59
   (R)-3-Hydroxydodecanoyl-[acyl-carrier protein] -> H2O + Trans-Dodec-2-enoyl-[acyl-carrier protein]  (cytosol)
   Genes: WP_047194746.1 or WP_083438361.1

19. Enoyl-[acyl-carrier-protein] reductase (NADH) (n-C12:0) (EAR120x), EC 2.3.1.-
   H+ + NADH + Trans-Dodec-2-enoyl-[acyl-carrier protein] -> Dodecanoyl-ACP (n-C12:0ACP) + NAD+  (cytosol)
   Genes: WP_047193298.1 or WP_047194977.1 or WP_047195254.1

20. 3-oxoacyl-[acyl-carrier-protein] synthase (n-C14:0) (3OAS140), EC 2.3.1.86
   Dodecanoyl-ACP (n-C12:0ACP) + H+ + Malonyl-[acyl-carrier protein] -> 3-Oxotetradecanoyl-[acyl-carrier protein] + Acyl carrier protein + CO2  (cytosol)
   Genes: WP_047195839.1 or WP_047196358.1 or WP_047196362.1

21. 3-oxoacyl-[acyl-carrier-protein] reductase (n-C14:0) (3OAR140), EC 2.3.1.86
   3-Oxotetradecanoyl-[acyl-carrier protein] + H+ + NADPH <-> (R)-3-Hydroxytetradecanoyl-[acyl-carrier protein] + NADP+  (cytosol)
   Genes: WP_047194964.1 or WP_047195171.1 or WP_047195546.1 or WP_047196360.1

22. 3-hydroxyacyl-[acyl-carrier-protein] dehydratase (n-C14:0) (3HAD140), EC 4.2.1.59
   (R)-3-Hydroxytetradecanoyl-[acyl-carrier protein] -> H2O + Trans-Tetradec-2-enoyl-[acyl-carrier protein]  (cytosol)
   Genes: WP_047194746.1 or WP_083438361.1

23. Enoyl-[acyl-carrier-protein] reductase (NADH) (n-C14:0) (EAR140x), EC 2.3.1.-
   H+ + NADH + Trans-Tetradec-2-enoyl-[acyl-carrier protein] -> Myristoyl-ACP (n-C14:0ACP) + NAD+  (cytosol)
   Genes: WP_047193298.1 or WP_047194977.1 or WP_047195254.1

24. 3-oxoacyl-[acyl-carrier-protein] synthase (n-C16:0) (3OAS160), EC 2.3.1.86
   H+ + Malonyl-[acyl-carrier protein] + Myristoyl-ACP (n-C14:0ACP) -> 3-Oxohexadecanoyl-[acyl-carrier protein] + Acyl carrier protein + CO2  (cytosol)
   Genes: WP_047195839.1 or WP_047196358.1 or WP_047196362.1

25. 3-oxoacyl-[acyl-carrier-protein] reductase (n-C16:0) (3OAR160), EC 2.3.1.86
   3-Oxohexadecanoyl-[acyl-carrier protein] + H+ + NADPH <-> R-3-hydroxypalmitoyl-[acyl-carrier protein] + NADP+  (cytosol)
   Genes: WP_047194964.1 or WP_047195171.1 or WP_047195546.1 or WP_047196360.1

26. 3-hydroxyacyl-[acyl-carrier-protein] dehydratase (n-C16:0) (3HAD160), EC 4.2.1.59
   R-3-hydroxypalmitoyl-[acyl-carrier protein] -> H2O + Trans-Hexadec-2-enoyl-[acyl-carrier protein]  (cytosol)
   Genes: WP_047194746.1 or WP_083438361.1

27. Enoyl-[acyl-carrier-protein] reductase (NADH) (n-C16:0) (EAR160x), EC 1.3.1.9
   H+ + NADH + Trans-Hexadec-2-enoyl-[acyl-carrier protein] -> NAD+ + Palmitoyl-ACP (n-C16:0ACP)  (cytosol)
   Genes: WP_047193298.1 or WP_047194977.1 or WP_047195254.1

28. 3-oxoacyl-[acyl-carrier-protein] synthase (n-C18:0) (3OAS180), EC 2.3.1.41
   H+ + Malonyl-[acyl-carrier protein] + Palmitoyl-ACP (n-C16:0ACP) -> 3-Oxooctadecanoyl-[acyl-carrier protein] + Acyl carrier protein + CO2  (cytosol)
   Genes: WP_047195839.1 or WP_047196358.1 or WP_047196362.1

29. 3-oxoacyl-[acyl-carrier-protein] reductase (n-C18:0) (3OAR180), EC 1.1.1.100
   3-Oxooctadecanoyl-[acyl-carrier protein] + H+ + NADPH <-> (R)-3-Hydroxyoctadecanoyl-[acyl-carrier protein] + NADP+  (cytosol)
   Genes: WP_047194964.1 or WP_047195171.1 or WP_047195546.1 or WP_047196360.1

30. 3-hydroxyacyl-[acyl-carrier-protein] dehydratase (n-C18:0) (3HAD180), EC 4.2.1.61
   (R)-3-Hydroxyoctadecanoyl-[acyl-carrier protein] -> H2O + Trans-octadec-2-enoyl-[acyl-carrier protein]  (cytosol)
   Genes: WP_047194746.1 or WP_083438361.1

31. Enoyl-[acyl-carrier-protein] reductase (NADH) (n-C18:0) (EAR180x), EC 1.3.1.9
   H+ + NADH + Trans-octadec-2-enoyl-[acyl-carrier protein] -> NAD+ + Octadecanoyl-ACP (n-C18:0ACP)  (cytosol)
   Genes: WP_047193298.1 or WP_047194977.1 or WP_047195254.1

32. Enoyl-[acyl-carrier-protein] reductase (NADPH) (n-C18:0) (EAR180y), EC 1.3.1.10
   H+ + NADPH + Trans-octadec-2-enoyl-[acyl-carrier protein] -> NADP+ + Octadecanoyl-ACP (n-C18:0ACP)  (cytosol)
   Genes: WP_047194977.1 or WP_047195254.1

33. Acyl-[acyl-carrier-protein] synthetase (n-C14:0) (AACPS1), EC 6.2.1.20
   Acyl carrier protein + ATP + Tetradecanoate (n-C14:0) -> AMP + Myristoyl-ACP (n-C14:0ACP) + Diphosphate  (cytosol)
   Genes: WP_047197103.1

34. Acyl-[acyl-carrier-protein] synthetase  (n-C14:1) (AACPS2), EC 6.2.1.20
   Acyl carrier protein + ATP + Tetradecenoate (n-C14:1) -> AMP + Diphosphate + Cis-tetradec-7-enoyl-[acyl-carrier protein] (n-C14:1)  (cytosol)
   Genes: WP_047197103.1

35. 3-oxoacyl-[acyl-carrier-protein] synthase (n-C16:1) (3OAS161), EC 2.3.1.41
   H+ + Malonyl-[acyl-carrier protein] + Cis-tetradec-7-enoyl-[acyl-carrier protein] (n-C14:1) -> 3-oxo-cis-palm-9-eoyl-[acyl-carrier protein] + Acyl carrier protein + CO2  (cytosol)
   Genes: WP_047195839.1 or WP_047196358.1 or WP_047196362.1

36. 3-oxoacyl-[acyl-carrier-protein] reductase (n-C16:1) (3OAR161), EC 1.1.1.100
   3-oxo-cis-palm-9-eoyl-[acyl-carrier protein] + H+ + NADPH -> (R)-3-hydroxy-cis-palm-9-eoyl-[acyl-carrier protein] + NADP+  (cytosol)
   Genes: WP_047194964.1 or WP_047195171.1 or WP_047195546.1 or WP_047196360.1

37. 3-hydroxyacyl-[acyl-carrier-protein] dehydratase (n-C16:1) (3HAD161), EC 4.2.1.61
   (R)-3-hydroxy-cis-palm-9-eoyl-[acyl-carrier protein] -> H2O + Trans-3-cis-9-palmitoleoyl-[acyl-carrier protein]  (cytosol)
   Genes: WP_047194746.1 or WP_083438361.1

38. Enoyl-[acyl-carrier-protein] reductase (NADH) (n-C16:1) (EAR161x), EC 1.3.1.9
   H+ + NADH + Trans-3-cis-9-palmitoleoyl-[acyl-carrier protein] -> Cis-hexadec-9-enoyl-[acyl-carrier protein] (n-C16:1) + NAD+  (cytosol)
   Genes: WP_047193298.1 or WP_047194977.1 or WP_047195254.1

39. 3-oxoacyl-[acyl-carrier-protein] synthase (n-C18:1) (3OAS181), EC 2.3.1.179
   H+ + Cis-hexadec-9-enoyl-[acyl-carrier protein] (n-C16:1) + Malonyl-[acyl-carrier protein] -> 3-oxo-cis-vacc-11-enoyl-[acyl-carrier protein] + Acyl carrier protein + CO2  (cytosol)
   Genes: WP_047195839.1 or WP_047196358.1 or WP_047196362.1

40. 3-oxoacyl-[acyl-carrier-protein] reductase (n-C18:1) (3OAR181), EC 1.1.1.100
   3-oxo-cis-vacc-11-enoyl-[acyl-carrier protein] + H+ + NADPH -> (R)-3-hydroxy-cis-vacc-11-enoyl-[acyl-carrier protein] + NADP+  (cytosol)
   Genes: WP_047194964.1 or WP_047195171.1 or WP_047195546.1 or WP_047196360.1

41. 3-hydroxyacyl-[acyl-carrier-protein] dehydratase (n-C18:1) (3HAD181), EC 4.2.1.61
   (R)-3-hydroxy-cis-vacc-11-enoyl-[acyl-carrier protein] -> H2O + Trans-3-cis-11-vacceoyl-[acyl-carrier protein]  (cytosol)
   Genes: WP_047194746.1 or WP_083438361.1

42. Enoyl-[acyl-carrier-protein] reductase (NADH) (n-C18:1) (EAR181x), EC 1.3.1.9
   H+ + NADH + Trans-3-cis-11-vacceoyl-[acyl-carrier protein] -> NAD+ + Cis-octadec-11-enoyl-[acyl-carrier protein] (n-C18:1)  (cytosol)
   Genes: WP_047193298.1 or WP_047194977.1 or WP_047195254.1

43. Enoyl-[acyl-carrier-protein] reductase (NADPH) (n-C18:1) (EAR181y), EC 1.3.1.10
   H+ + NADPH + Trans-3-cis-11-vacceoyl-[acyl-carrier protein] -> NADP+ + Cis-octadec-11-enoyl-[acyl-carrier protein] (n-C18:1)  (cytosol)
   Genes: WP_047194977.1 or WP_047195254.1

44. Acyl-[acyl-carrier-protein] synthetase  (n-C16:0) (AACPS3), EC 6.2.1.20
   Acyl carrier protein + ATP + Hexadecanoate (n-C16:0) -> AMP + Palmitoyl-ACP (n-C16:0ACP) + Diphosphate  (cytosol)
   Genes: WP_047197103.1

45. Acyl-[acyl-carrier-protein] synthetase  (n-C16:1) (AACPS4)
   Acyl carrier protein + ATP + Hexadecenoate (n-C16:1) -> AMP + Cis-hexadec-9-enoyl-[acyl-carrier protein] (n-C16:1) + Diphosphate  (cytosol)
   Genes: WP_047197103.1

46. Acyl-[acyl-carrier-protein] synthetase  (n-C18:1) (AACPS5)
   Acyl carrier protein + ATP + Octadecenoate (n-C18:1) -> AMP + Cis-octadec-11-enoyl-[acyl-carrier protein] (n-C18:1) + Diphosphate  (cytosol)
   Genes: WP_047197103.1

47. Acyl-[acyl-carrier-protein] synthetase  (n-C18:0) (AACPS6), EC 6.2.1.20
   Acyl carrier protein + ATP + Octadecanoate (n-C18:0) -> AMP + Octadecanoyl-ACP (n-C18:0ACP) + Diphosphate  (cytosol)
   Genes: WP_047197103.1

48. Acyl-[acyl-carrier-protein] synthetase  (n-C12:0) (AACPS7), EC 6.2.1.
   Acyl carrier protein + ATP + Dodecanoate (n-C12:0) -> AMP + Dodecanoyl-ACP (n-C12:0ACP) + Diphosphate  (cytosol)
   Genes: WP_047197103.1

49. Acyl-[acyl-carrier-protein] synthetase  (n-C10:0) (AACPS8), EC 6.2.1.20
   Acyl carrier protein + ATP + Decanoate (n-C10:0) -> AMP + Decanoyl-ACP (n-C10:0ACP) + Diphosphate  (cytosol)
   Genes: WP_047197103.1

50. Fatty-acyl-ACP hydrolase (FA100ACPHi), EC 3.1.2.21
   Decanoyl-ACP (n-C10:0ACP) + H2O -> Acyl carrier protein + Decanoate (n-C10:0) + H+  (cytosol)

51. Acyl-[acyl-carrier-protein] synthetase  (n-C8:0) (AACPS9), EC 6.2.1.
   Acyl carrier protein + ATP + Octanoate (n-C8:0) -> AMP + Octanoyl-ACP (n-C8:0ACP) + Diphosphate  (cytosol)
   Genes: WP_047197103.1

52. Fatty-acyl-ACP hydrolase (FA80ACPHi), EC 3.1.2.21
   H2O + Octanoyl-ACP (n-C8:0ACP) -> Acyl carrier protein + H+ + Octanoate (n-C8:0)  (cytosol)

53. Enoyl-[acyl-carrier-protein] reductase (NADPH) (n-C16:1) (EAR161y), EC 1.3.1.10
   H+ + NADPH + Trans-3-cis-9-palmitoleoyl-[acyl-carrier protein] -> Cis-hexadec-9-enoyl-[acyl-carrier protein] (n-C16:1) + NADP+  (cytosol)
   Genes: WP_047194977.1 or WP_047195254.1

54. Enoyl-[acyl-carrier-protein] reductase (NADPH) (n-C16:0) (EAR160y), EC 1.3.1.10
   H+ + NADPH + Trans-Hexadec-2-enoyl-[acyl-carrier protein] -> NADP+ + Palmitoyl-ACP (n-C16:0ACP)  (cytosol)
   Genes: WP_047194977.1 or WP_047195254.1

55. Enoyl-[acyl-carrier-protein] reductase (NADPH) (n-C14:0) (EAR140y), EC 2.3.1.86
   H+ + NADPH + Trans-Tetradec-2-enoyl-[acyl-carrier protein] -> Myristoyl-ACP (n-C14:0ACP) + NADP+  (cytosol)
   Genes: WP_047194977.1 or WP_047195254.1

56. Enoyl-[acyl-carrier-protein] reductase (NADPH) (n-C12:0) (EAR120y), EC 2.3.1.86
   H+ + NADPH + Trans-Dodec-2-enoyl-[acyl-carrier protein] -> Dodecanoyl-ACP (n-C12:0ACP) + NADP+  (cytosol)
   Genes: WP_047194977.1 or WP_047195254.1

57. Enoyl-[acyl-carrier-protein] reductase (NADPH) (n-C10:0) (EAR100y), EC 2.3.1.86
   H+ + NADPH + Trans-Dec-2-enoyl-[acyl-carrier protein] -> Decanoyl-ACP (n-C10:0ACP) + NADP+  (cytosol)
   Genes: WP_047194977.1 or WP_047195254.1

58. Trans-2-decenoyl-ACP isomerase (T2DECAI)
   Trans-Dec-2-enoyl-[acyl-carrier protein] <-> Cis-dec-3-enoyl-[acyl-carrier protein] (n-C10:1)  (cytosol)
   Genes: WP_083438361.1

59. 3-oxoacyl-[acyl-carrier-protein] synthase (n-C12:1) (3OAS121), EC 2.3.1.41
   Cis-dec-3-enoyl-[acyl-carrier protein] (n-C10:1) + H+ + Malonyl-[acyl-carrier protein] -> 3-oxo-cis-dodec-5-enoyl-[acyl-carrier protein] + Acyl carrier protein + CO2  (cytosol)
   Genes: WP_047195839.1 or WP_047196358.1 or WP_047196362.1

60. 3-oxoacyl-[acyl-carrier-protein] reductase (n-C12:1) (3OAR121), EC 1.1.1.100
   3-oxo-cis-dodec-5-enoyl-[acyl-carrier protein] + H+ + NADPH -> (R)-3-hydroxy-cis-dodec-5-enoyl-[acyl-carrier protein] + NADP+  (cytosol)
   Genes: WP_047194964.1 or WP_047195171.1 or WP_047195546.1 or WP_047196360.1

61. 3-hydroxyacyl-[acyl-carrier-protein] dehydratase (n-C12:1) (3HAD121), EC 4.2.1.61
   (R)-3-hydroxy-cis-dodec-5-enoyl-[acyl-carrier protein] -> H2O + Trans-3-cis-5-dodecenoyl-[acyl-carrier protein]  (cytosol)
   Genes: WP_047194746.1 or WP_083438361.1

62. Enoyl-[acyl-carrier-protein] reductase (NADH) (n-C12:1) (EAR121x), EC 1.3.1.9
   H+ + NADH + Trans-3-cis-5-dodecenoyl-[acyl-carrier protein] -> Cis-dodec-5-enoyl-[acyl-carrier protein] (n-C12:1) + NAD+  (cytosol)
   Genes: WP_047193298.1 or WP_047194977.1 or WP_047195254.1

63. 3-oxoacyl-[acyl-carrier-protein] synthase (n-C14:1) (3OAS141), EC 2.3.1.41
   Cis-dodec-5-enoyl-[acyl-carrier protein] (n-C12:1) + H+ + Malonyl-[acyl-carrier protein] -> 3-oxo-cis-myristol-7-eoyl-[acyl-carrier protein] + Acyl carrier protein + CO2  (cytosol)
   Genes: WP_047195839.1 or WP_047196358.1 or WP_047196362.1

64. 3-oxoacyl-[acyl-carrier-protein] reductase (n-C14:1) (3OAR141), EC 1.1.1.100
   3-oxo-cis-myristol-7-eoyl-[acyl-carrier protein] + H+ + NADPH -> (R)-3-hydroxy-cis-myristol-7-eoyl-[acyl-carrier protein] + NADP+  (cytosol)
   Genes: WP_047194964.1 or WP_047195171.1 or WP_047195546.1 or WP_047196360.1

65. 3-hydroxyacyl-[acyl-carrier-protein] dehydratase (n-C14:1) (3HAD141), EC 4.2.1.61
   (R)-3-hydroxy-cis-myristol-7-eoyl-[acyl-carrier protein] -> H2O + Trans-3-cis-7-myristoleoyl-[acyl-carrier protein]  (cytosol)
   Genes: WP_047194746.1 or WP_083438361.1

66. Enoyl-[acyl-carrier-protein] reductase (NADH) (n-C14:1) (EAR141x), EC 1.3.1.9
   H+ + NADH + Trans-3-cis-7-myristoleoyl-[acyl-carrier protein] -> NAD+ + Cis-tetradec-7-enoyl-[acyl-carrier protein] (n-C14:1)  (cytosol)
   Genes: WP_047193298.1 or WP_047194977.1 or WP_047195254.1

67. Enoyl-[acyl-carrier-protein] reductase (NADPH) (n-C14:1) (EAR141y), EC 1.3.1.10
   H+ + NADPH + Trans-3-cis-7-myristoleoyl-[acyl-carrier protein] -> NADP+ + Cis-tetradec-7-enoyl-[acyl-carrier protein] (n-C14:1)  (cytosol)
   Genes: WP_047194977.1 or WP_047195254.1

68. Enoyl-[acyl-carrier-protein] reductase (NADPH) (n-C12:1) (EAR121y), EC 1.3.1.10
   H+ + NADPH + Trans-3-cis-5-dodecenoyl-[acyl-carrier protein] -> Cis-dodec-5-enoyl-[acyl-carrier protein] (n-C12:1) + NADP+  (cytosol)
   Genes: WP_047194977.1 or WP_047195254.1

69. Enoyl-[acyl-carrier-protein] reductase (NADPH) (n-C8:0) (EAR80y), EC 2.3.1.86
   H+ + NADPH + Trans-Oct-2-enoyl-[acyl-carrier protein] -> NADP+ + Octanoyl-ACP (n-C8:0ACP)  (cytosol)
   Genes: WP_047194977.1 or WP_047195254.1

70. Enoyl-[acyl-carrier-protein] reductase (NADPH) (n-C6:0) (EAR60y), EC 2.3.1.86
   H+ + NADPH + Trans-Hex-2-enoyl-[acyl-carrier protein] -> Hexanoyl-ACP (n-C6:0ACP) + NADP+  (cytosol)
   Genes: WP_047194977.1 or WP_047195254.1

71. Enoyl-[acyl-carrier-protein] reductase (NADPH) (n-C4:0) (EAR40y), EC 2.3.1.86
   But-2-enoyl-[acyl-carrier protein] + H+ + NADPH -> Butyryl-ACP (n-C4:0ACP) + NADP+  (cytosol)
   Genes: WP_047194977.1 or WP_047195254.1

72. D-alanine-D-alanine ligase (reversible) (ALAALAr), EC 6.3.2.4
   2 D-Alanine + ATP <-> ADP + D-Alanyl-D-alanine + H+ + Phosphate  (cytosol)
   Genes: WP_047193864.1 or WP_047196961.1

73. UDP-N-acetylmuramoyl-L-alanyl-D-glutamyl-meso-2,6-diaminopimeloyl-D-alanyl-D-alanine synthetase (UGMDDS), EC 6.3.2.10
   D-Alanyl-D-alanine + ATP + UDP-N-acetylmuramoyl-L-alanyl-D-gamma-glutamyl-meso-2,6-diaminopimelate -> ADP + H+ + Phosphate + UDP-N-acetylmuramoyl-L-alanyl-D-glutamyl-meso-2,6-diaminopimeloyl-D-alanyl-D-alanine  (cytosol)
   Genes: WP_083438660.1

74. Phospho-N-acetylmuramoyl-pentapeptide-transferase (meso-2,6-diaminopimelate) (PAPPT3), EC 2.7.8.13
   Undecaprenyl phosphate + UDP-N-acetylmuramoyl-L-alanyl-D-glutamyl-meso-2,6-diaminopimeloyl-D-alanyl-D-alanine -> Undecaprenyl-diphospho-N-acetylmuramoyl-L-alanyl-D-glutamyl-meso-2,6-diaminopimeloyl-D-alanyl-D-alanine + UMP  (cytosol)
   Genes: WP_047193859.1

75. UDP-N-acetylglucosamine-N-acetylmuramyl-(pentapeptide)pyrophosphoryl-undecaprenol N-acetylglucosamine transferase (UAGPT3), EC 2.4.1.227
   UDP-N-acetyl-D-glucosamine + Undecaprenyl-diphospho-N-acetylmuramoyl-L-alanyl-D-glutamyl-meso-2,6-diaminopimeloyl-D-alanyl-D-alanine -> H+ + Undecaprenyl-diphospho-N-acetylmuramoyl-(N-acetylglucosamine)-L-ala-D-glu-meso-2,6-diaminopimeloyl-D-ala-D-ala + UDP  (cytosol)
   Genes: WP_047193862.1

76. Ethanolamine ammonia-lyase (ETHAAL), EC 4.3.1.7
   Ethanolamine -> Acetaldehyde + Ammonium  (cytosol)
   Genes: WP_047197142.1 and WP_047197143.1

77. Fatty-acid-CoA ligase (decanoate transport via vectoral Co-A coupling) (FACOAL100t2pp)
   ATP [cytosol] + CoA [cytosol] + Decanoate (n-C10:0) [periplasm] + H+ [periplasm] -> AMP [cytosol] + Decanoyl-CoA (n-C10:0CoA) [cytosol] + H+ [cytosol] + Diphosphate [cytosol]
   Genes: WP_047193131.1 or WP_047198394.1 or WP_053013807.1 or WP_083438263.1

78. Fatty-acid-CoA ligase (dodecanoate transport via vectoral Co-A coupling) (FACOAL120t2pp)
   ATP [cytosol] + CoA [cytosol] + Dodecanoate (n-C12:0) [periplasm] + H+ [periplasm] -> AMP [cytosol] + Dodecanoyl-CoA (n-C12:0CoA) [cytosol] + H+ [cytosol] + Diphosphate [cytosol]
   Genes: WP_047193131.1 or WP_047198394.1 or WP_053013807.1 or WP_083438263.1

79. Fatty-acid-CoA ligase (tetradecanoate transport via vectoral Co-A coupling) (FACOAL140t2pp)
   ATP [cytosol] + CoA [cytosol] + H+ [periplasm] + Tetradecanoate (n-C14:0) [periplasm] -> AMP [cytosol] + H+ [cytosol] + Diphosphate [cytosol] + Tetradecanoyl-CoA (n-C14:0CoA) [cytosol]
   Genes: WP_047193131.1 or WP_047198394.1 or WP_053013807.1 or WP_083438263.1

80. Fatty-acid-CoA thioesterase (tetradecanoate) (FACOAE140), EC 3.1.2.2
   H2O + Tetradecanoyl-CoA (n-C14:0CoA) -> CoA + H+ + Tetradecanoate (n-C14:0)  (cytosol)
   Genes: WP_047197042.1

81. Fatty-acid-CoA ligase (tetradecenoate transport via vectoral Co-A coupling) (FACOAL141t2pp)
   ATP [cytosol] + CoA [cytosol] + H+ [periplasm] + Tetradecenoate (n-C14:1) [periplasm] -> AMP [cytosol] + H+ [cytosol] + Diphosphate [cytosol] + Tetradecenoyl-CoA (n-C14:1CoA) [cytosol]
   Genes: WP_047193131.1 or WP_047198394.1 or WP_053013807.1 or WP_083438263.1

82. Fatty-acid-CoA ligase (hexadecanoate transport via vectoral Co-A coupling) (FACOAL160t2pp)
   ATP [cytosol] + CoA [cytosol] + H+ [periplasm] + Hexadecanoate (n-C16:0) [periplasm] -> AMP [cytosol] + H+ [cytosol] + Palmitoyl-CoA (n-C16:0CoA) [cytosol] + Diphosphate [cytosol]
   Genes: WP_047193131.1 or WP_047198394.1 or WP_053013807.1 or WP_083438263.1

83. Fatty-acid-CoA thioesterase (hexadecanoate) (FACOAE160), EC 3.1.2.22
   H2O + Palmitoyl-CoA (n-C16:0CoA) -> CoA + H+ + Hexadecanoate (n-C16:0)  (cytosol)
   Genes: WP_047197042.1

84. Fatty-acid-CoA ligase (hexadecenoate transport via vectoral Co-A coupling) (FACOAL161t2pp)
   ATP [cytosol] + CoA [cytosol] + H+ [periplasm] + Hexadecenoate (n-C16:1) [periplasm] -> AMP [cytosol] + H+ [cytosol] + Hexadecenoyl-CoA (n-C16:1CoA) [cytosol] + Diphosphate [cytosol]
   Genes: WP_047193131.1 or WP_047198394.1 or WP_053013807.1 or WP_083438263.1

85. Fatty-acid-CoA thioesterase (hexadecenoate) (FACOAE161)
   H2O + Hexadecenoyl-CoA (n-C16:1CoA) -> CoA + H+ + Hexadecenoate (n-C16:1)  (cytosol)
   Genes: WP_047197042.1

86. Fatty-acid-CoA ligase (octadecanoate transport via vectoral Co-A coupling) (FACOAL180t2pp)
   ATP [cytosol] + CoA [cytosol] + H+ [periplasm] + Octadecanoate (n-C18:0) [periplasm] -> AMP [cytosol] + H+ [cytosol] + Diphosphate [cytosol] + Stearoyl-CoA (n-C18:0CoA) [cytosol]
   Genes: WP_047193131.1 or WP_047198394.1 or WP_053013807.1 or WP_083438263.1

87. Fatty-acid-CoA thioesterase (octadecanoate) (FACOAE180), EC 3.1.2.2
   H2O + Stearoyl-CoA (n-C18:0CoA) -> CoA + H+ + Octadecanoate (n-C18:0)  (cytosol)

88. Fatty-acid-CoA ligase (octadecenoate transport via vectoral Co-A coupling) (FACOAL181t2pp)
   ATP [cytosol] + CoA [cytosol] + H+ [periplasm] + Octadecenoate (n-C18:1) [periplasm] -> AMP [cytosol] + H+ [cytosol] + Octadecenoyl-CoA (n-C18:1CoA) [cytosol] + Diphosphate [cytosol]
   Genes: WP_047193131.1 or WP_047198394.1 or WP_053013807.1 or WP_083438263.1

89. Fatty-acid-CoA ligase (hexanoate transport via vectoral Co-A coupling) (FACOAL60t2pp)
   ATP [cytosol] + CoA [cytosol] + H+ [periplasm] + Hexanoate (n-C6:0) [periplasm] -> AMP [cytosol] + H+ [cytosol] + Hexanoyl-CoA (n-C6:0CoA) [cytosol] + Diphosphate [cytosol]
   Genes: WP_047193131.1 or WP_047198394.1 or WP_053013807.1 or WP_083438263.1

90. Fatty-acid-CoA ligase (octanoate transport via vectoral Co-A coupling) (FACOAL80t2pp)
   ATP [cytosol] + CoA [cytosol] + H+ [periplasm] + Octanoate (n-C8:0) [periplasm] -> AMP [cytosol] + H+ [cytosol] + Octanoyl-CoA (n-C8:0CoA) [cytosol] + Diphosphate [cytosol]
   Genes: WP_047193131.1 or WP_047198394.1 or WP_053013807.1 or WP_083438263.1

91. Fatty-acid-CoA thioesterase (octanoate) (FACOAE80)
   H2O + Octanoyl-CoA (n-C8:0CoA) -> CoA + H+ + Octanoate (n-C8:0)  (cytosol)

92. Glucosamine-1-phosphate N-acetyltransferase (G1PACT), EC 2.3.1.157
   Acetyl-CoA + D-Glucosamine 1-phosphate -> N-Acetyl-D-glucosamine 1-phosphate + CoA + H+  (cytosol)
   Genes: WP_047193408.1 or WP_047194070.1

93. UDP-N-acetylglucosamine diphosphorylase (UAGDP), EC 2.7.7.23
   N-Acetyl-D-glucosamine 1-phosphate + H+ + UTP -> Diphosphate + UDP-N-acetyl-D-glucosamine  (cytosol)
   Genes: WP_047193408.1 or WP_047194070.1

94. UDP-N-acetylglucosamine 1-carboxyvinyltransferase (UAGCVT), EC 2.5.1.7
   Phosphoenolpyruvate + UDP-N-acetyl-D-glucosamine -> Phosphate + UDP-N-acetyl-3-O-(1-carboxyvinyl)-D-glucosamine  (cytosol)
   Genes: WP_047196510.1

95. UDP-N-acetylenolpyruvoylglucosamine reductase (UAPGR), EC 1.3.1.98
   H+ + NADPH + UDP-N-acetyl-3-O-(1-carboxyvinyl)-D-glucosamine -> NADP+ + UDP-N-acetylmuramate  (cytosol)
   Genes: WP_047195851.1

96. UDP-N-acetylmuramoyl-L-alanine synthetase (UAMAS), EC 6.3.2.8
   L-Alanine + ATP + UDP-N-acetylmuramate -> ADP + H+ + Phosphate + UDP-N-acetylmuramoyl-L-alanine  (cytosol)
   Genes: WP_047193863.1

97. UDP-N-acetylmuramoyl-L-alanyl-D-glutamate synthetase (UAMAGS), EC 6.3.2.9
   ATP + D-Glutamate + UDP-N-acetylmuramoyl-L-alanine -> ADP + H+ + Phosphate + UDP-N-acetylmuramoyl-L-alanyl-D-glutamate  (cytosol)
   Genes: WP_047193860.1

98. UDP-N-acetylmuramoyl-L-alanyl-D-glutamyl-meso-2,6-diaminopimelate synthetase (UAAGDS), EC 6.3.2.13
   Meso-2,6-Diaminoheptanedioate + ATP + UDP-N-acetylmuramoyl-L-alanyl-D-glutamate -> ADP + H+ + Phosphate + UDP-N-acetylmuramoyl-L-alanyl-D-gamma-glutamyl-meso-2,6-diaminopimelate  (cytosol)
   Genes: WP_047193857.1

99. Alpha-D-glucose cytidylyltransferase (G1PCTYT), EC 2.7.7.33
   CTP + D-Glucose 1-phosphate + H+ <-> Diphosphate + CDP-glucose  (cytosol)
   Genes: WP_047196231.1

100. CDP glucose 4 6 dehydratase (CDPGLC46DH), EC 4.2.1.45
   CDP-glucose -> H2O + CDP-4-dehydro-6-deoxy-D-glucose  (cytosol)

101. CDP 4 dehydro 6 deoxyglucose reductase (CDP4D6DGLCRx)
   H+ + NADH + CDP-4-dehydro-6-deoxy-D-glucose -> H2O + NAD+ + CDP-4-dehydro-3-6-dideoxy-D-glucose  (cytosol)

102. CDP abequose synthase (CDPABEQS)
   H+ + NADH + CDP-4-dehydro-3-6-dideoxy-D-glucose -> NAD+ + CDP-abequose  (cytosol)

103. Abequosyl transferase (UDCPAT)
   CDP-abequose + Undecaprenyl diphosphate galactose-rhamnose-mannose -> CDP + H+ + Undecaprenyl diphosphate galactose-rhamnose-mannose-abequose  (cytosol)

104. O-antigen Acetyl-Transferase (OACT)
   Acetyl-CoA + Undecaprenyl diphosphate galactose-rhamnose-mannose-abequose -> CoA + Undecaprenyl diphosphate galactose-rhamnose-mannose-abequose-acetyl  (cytosol)

105. Glucose-1-phosphate thymidylyltransferase (G1PTT), EC 2.7.7.24
   DTTP + D-Glucose 1-phosphate + H+ -> DTDPglucose + Diphosphate  (cytosol)
   Genes: WP_047193086.1 or WP_047196231.1

106. DTDPglucose 4,6-dehydratase (TDPGDH), EC 4.2.1.46
   DTDPglucose -> DTDP-4-dehydro-6-deoxy-D-glucose + H2O  (cytosol)
   Genes: WP_047193084.1 or WP_047196232.1 or WP_047196297.1 or WP_047196918.1

107. DTDP-4-dehydrorhamnose 3,5-epimerase (TDPDRE), EC 5.1.3.13
   DTDP-4-dehydro-6-deoxy-D-glucose -> DTDP-4-dehydro-6-deoxy-L-mannose  (cytosol)
   Genes: WP_047193087.1 or WP_047196233.1

108. DTDP-4-dehydrorhamnose reductase (TDPDRR), EC 1.1.1.133
   DTDP-4-dehydro-6-deoxy-L-mannose + H+ + NADPH -> DTDP-L-rhamnose + NADP+  (cytosol)
   Genes: WP_047193085.1 or WP_083438063.1

109. Rhamnosyl transferase (UDCPRT)
   DTDP-L-rhamnose + Undecaprenyl diphosphate galactose -> DTDP + H+ + Undecaprenyl diphosphate galactose-rhamnose  (cytosol)

110. Mannosyl transferase (UDCPMT)
   GDP-D-mannose + Undecaprenyl diphosphate galactose-rhamnose -> GDP + H+ + Undecaprenyl diphosphate galactose-rhamnose-mannose  (cytosol)

111. UTP-glucose-1-phosphate uridylyltransferase (irreversible) (GALUi), EC 2.7.7.9
   D-Glucose 1-phosphate + H+ + UTP -> Diphosphate + UDPglucose  (cytosol)
   Genes: WP_047195887.1 or WP_047195905.1

112. UDPglucose 6-dehydrogenase (UDPGD), EC 1.1.1.22
   H2O + 2 NAD+ + UDPglucose -> 3 H+ + 2 NADH + UDP-D-glucuronate  (cytosol)
   Genes: WP_047193908.1 or WP_047196913.1

113. Glutamine-fructose-6-phosphate transaminase (GF6PTA), EC 2.6.1.16
   D-Fructose 6-phosphate + L-Glutamine -> D-Glucosamine 6-phosphate + L-Glutamate  (cytosol)
   Genes: WP_047193410.1 or WP_047196736.1

114. Phosphoglucosamine mutase (PGAMT), EC 5.4.2.10
   D-Glucosamine 1-phosphate <-> D-Glucosamine 6-phosphate  (cytosol)
   Genes: WP_047194675.1

115. Glutamate racemase (GLUR), EC 5.1.1.3
   D-Glutamate <-> L-Glutamate  (cytosol)
   Genes: WP_047194429.1

116. Myo-inositol 1-phosphatase (MI1PP), EC 3.1.3.25
   H2O + 1D-myo-Inositol 1-phosphate -> Myo-Inositol + Phosphate  (cytosol)
   Genes: WP_047195449.1 or WP_083438277.1

117. Undecaprenyl-diphosphatase (UDCPDP)
   H2O + Undecaprenyl diphosphate -> H+ + Phosphate + Undecaprenyl phosphate  (cytosol)
   Genes: WP_047197566.1

118. Undecaprenol-phosphate galactosephosphotransferase (UDCPGT)
   2 H+ + Undecaprenyl phosphate + UDPgalactose -> UMP + Undecaprenyl diphosphate galactose  (cytosol)

119. Undecaprenyl phosphate 4-amino-4-deoxy L-arabinose synthase (UPLA4NT)
   Undecaprenyl phosphate + Uridine 5''-diphospho-{beta}-4-deoxy-4-amino-L-arabinose -> Undecaprenyl phosphate-4-amino-4-deoxy-L-arabinose + UDP  (cytosol)
   Genes: WP_053013609.1

120. GDP-mannose phyrophosphatase (GDPMNP), EC 3.6.1.21
   GDP-D-mannose + H2O -> GMP + 2 H+ + D-Mannose 1-phosphate  (cytosol)
   Genes: WP_047195113.1

121. Mannose-1-phosphate guanylyltransferase (GDP) (MAN1PT2), EC 2.7.7.22
   GDP + H+ + D-Mannose 1-phosphate -> GDP-D-mannose + Phosphate  (cytosol)
   Genes: WP_047197267.1

Genes: WP_047194746.1, WP_083438361.1, WP_047194964.1, WP_047195171.1, WP_047195546.1, WP_047196360.1, WP_047195839.1, WP_047196358.1, WP_047196362.1, WP_047197103.1, WP_047193864.1, WP_047196961.1, WP_047193298.1, WP_047194977.1, WP_047195254.1, WP_047197142.1, WP_047197143.1, WP_047197042.1, WP_047193131.1, WP_047198394.1, WP_053013807.1, WP_083438263.1, WP_047193408.1, WP_047194070.1, WP_047196231.1, WP_047193086.1, WP_047195887.1, WP_047195905.1, WP_047195113.1, WP_047193410.1, WP_047196736.1, WP_047194429.1, WP_047197267.1, WP_047195449.1, WP_083438277.1, WP_047193859.1, WP_047194675.1, WP_047193087.1, WP_047196233.1, WP_047193085.1, WP_083438063.1, WP_047193084.1, WP_047196232.1, WP_047196297.1, WP_047196918.1, WP_047193857.1, WP_047196510.1, WP_047193862.1, WP_047193860.1, WP_047193863.1, WP_047195851.1, WP_047197566.1, WP_047193908.1, WP_047196913.1, WP_083438660.1, WP_053013609.1